One subsystem of L_lactis_3A (DriesClose/Validation-PaRMMoSaHN), a genome-scale metabolic model of an organism or community that the file does not name: 3 reactions and 5 genes.

1. 4-hydroxy-2-oxoglutarate glyoxylate-lyase (pyruvate-forming), EC 4.1.3.16, 4.1.2.1, 4.1.2.31
   4-Hydroxy-2-oxoglutarate <-> Pyruvate + Glyoxalate  (cytosol)
   Genes: EABAIN_08780

2. D-4-Hydroxy-2-oxoglutarate glyoxylate-lyase, EC 4.1.2.55, 4.1.2.14
   (2R)-2-hydroxy-4-oxopentanedioate <-> Pyruvate + Glyoxalate  (cytosol)
   Genes: EABAIN_03340 or EABAIN_08780

3. L-erythro-4-Hydroxyglutamate:2-oxoglutarate aminotransferase, EC 2.6.1.1
   2-Oxoglutarate + (2S,4R)-2-amino-4-hydroxypentanedioate <-> L-Glutamate + (2R)-2-hydroxy-4-oxopentanedioate  (cytosol)
   Genes: EABAIN_00200 or EABAIN_00975 or EABAIN_10010

Subsystem: trans-4-hydroxy-L-proline degradation I